One subsystem of Lactobacillus plantarum strain ATCC 8014 (Tjmoutinho/Lactobacillus), a genome-scale metabolic model of Lactiplantibacillus plantarum: 8 reactions and 7 genes.
The model file names no subsystems; reactions are grouped by the subsystem or pathway that their identifiers have in BiGG, VMH, KEGG or MetaCyc, so a group may be only a fragment of its pathway.

1. ATP:thiamine diphosphotransferase, EC 2.7.6.2
   ATP + Thiamin <-> AMP + TPP + H+  (cytosol)
   Genes: 1590_._619_._peg_._1437

2. ATP:thiamin-phosphate phosphotransferase, EC 2.7.4.16
   ATP + H+ + Thiamine phosphate <-> ADP + TPP  (cytosol)
   Genes: 1590_._619_._peg_._1533

3. Thiamin hydrolase, EC 3.5.99.2
   H2O + Thiamin -> H+ + Toxopyrimidine + 4-Methyl-5--2-hydroxyethyl-thiazole  (cytosol)
   Genes: 1590_._619_._peg_._218

4. ATP:4-amino-5-hydroxymethyl-2-methylpyrimidine 5-phosphotransferase, EC 2.7.1.49
   ATP + Toxopyrimidine <-> ADP + H+ + 4-Amino-5-phosphomethyl-2-methylpyrimidine  (cytosol)
   Genes: 1590_._619_._peg_._120

5. ATP:4-amino-2-methyl-5-phosphomethylpyrimidine phosphotransferase, EC 2.7.4.7
   ATP + H+ + 4-Amino-5-phosphomethyl-2-methylpyrimidine <-> ADP + 4-Amino-2-methyl-5-diphosphomethylpyrimidine  (cytosol)
   Genes: 1590_._619_._peg_._120

6. 2-methyl-4-amino-5-hydroxymethylpyrimidine-diphosphate:4-methyl-5-(2-phosphoethyl)-thiazole 2-methyl-4-aminopyridine-5-methenyltransferase, EC 2.5.1.3
   4-Methyl-5--2-phosphoethyl-thiazole + 4-Amino-2-methyl-5-diphosphomethylpyrimidine <-> PPi + Thiamine phosphate  (cytosol)
   Genes: 1590_._619_._peg_._121

7. ATP:4-methyl-5-(2-hydroxyethyl)-thiazole 2-phosphotransferase, EC 2.7.1.50
   ATP + 4-Methyl-5--2-hydroxyethyl-thiazole <-> ADP + H+ + 4-Methyl-5--2-phosphoethyl-thiazole  (cytosol)
   Genes: 1590_._619_._peg_._119

8. 1-Deoxy-D-xylulose-5-phosphate pyruvate-lyase (carboxylating), EC 2.2.1.7
   Pyruvate + H+ + Glyceraldehyde3-phosphate -> CO2 + 1-deoxy-D-xylulose5-phosphate  (cytosol)
   Genes: 1590_._619_._peg_._2224

Subsystem: Thiamine metabolism